aerobic respiration I (cytochrome c) in Brevundimonas naejangsanensis
Subsystem of Brevundimonas-naejangsanensis (paromita98/RECONSTRUCTION-OF-GENOME-SCALE-METABOLIC-MODEL), a genome-scale metabolic model of Brevundimonas naejangsanensis. It holds 14 reactions and 11 genes.

- 2 Cytochrome c3+ [extracellular space] + Ubiquinol-8 [extracellular space] -> 2 H+ [cytosol] + 2 Cytochrome c2+ [extracellular space] + Ubiquinone-8 [extracellular space]. ubiquinol---cytochrome-c reductase (EC 7.1.1.8, 1.10.2.2), encoded by NZ_CP032707_1_124634_123423.
- 4 H+ + O2 + 4 Cytochrome c2+ -> 2 H2O + 4 Cytochrome c3+ in the cytosol. Ferrocytochrome-c:oxygen oxidoreductase (EC 1.9.3.1), encoded by NZ_CP032707_1_1686978_1687805 and (NZ_CP032707_1_1687997_1689613 or NZ_CP032707_1_1984927_1986924) and NZ_CP032707_1_1691539_1692351.
- 2 Cytochrome c3+ + QH2 -> 2 H+ + 2 Cytochrome c2+ + Q in the cytosol. Ubiquinol:ferricytochrome-c oxidoreductase (EC 7.1.1.8, 1.10.2.2), encoded by NZ_CP032707_1_124634_123423.
- H+ [cytosol] + 2 Cytochrome c3+ [cytosol] + mql7 [cytosol] <-> 2 Cytochrome c2+ [cytosol] + 3 H+ [extracellular space] + Menaquinone 7 [cytosol]. cytochrome-c reductase (menaquinol 7: 3 protons) (EC 7.1.1.8, 1.10.2.2), encoded by NZ_CP032707_1_124634_123423.
- H+ + NADH + Menaquinone 7 -> NAD + mql7 in the cytosol. quinone reductase (EC 1.6.5.2), encoded by NZ_CP032707_1_2667217_2666618.
- H+ + NADH + Q -> NAD + QH2 in the cytosol. NADH:ubiquinone oxidoreductase (EC 1.6.5.9), encoded by NZ_CP032707_1_2890035_2888701 and NZ_CP032707_1_2895007_2894015 and NZ_CP032707_1_2898381_2897185.
- 2 Cytochrome c3+ [cytosol] + Ubiquinol-8 [cytosol] -> 2 Cytochrome c2+ [cytosol] + 2 H+ [extracellular space] + Ubiquinone-8 [cytosol]. cytochrome-c reductase (ubiquinol8: 4 protons translocated) (EC 7.1.1.8, 1.10.2.2), encoded by NZ_CP032707_1_124634_123423.
- Fumarate + Menaquinol 8 -> Succinate + Menaquinone 8 in the cytosol. fumarate reductase (EC 1.3.5.1), encoded by NZ_CP032707_1_1048749_1050530 or NZ_CP032707_1_1050633_1051313.
- Succinate + Ubiquinone-8 -> Fumarate + Ubiquinol-8 in the cytosol. fumarate reductase complex (i.e. FRD, involved in anaerobic respiration, repressed in aerobic respiration) (EC 1.3.5.1), encoded by NZ_CP032707_1_1048749_1050530 or NZ_CP032707_1_1050633_1051313.
- Fumarate + 2-Demethylmenaquinol 8 -> Succinate + 2-Demethylmenaquinone 8 in the cytosol. fumarate reductase (EC 1.3.5.1), encoded by NZ_CP032707_1_1048749_1050530 or NZ_CP032707_1_1050633_1051313.
- Succinate + Ubiquinone-6 -> Fumarate + Ubiquinol-6 in the cytosol. Succinic dehydrogenase (EC 1.3.5.1), encoded by NZ_CP032707_1_1048749_1050530 or NZ_CP032707_1_1050633_1051313.
- Fumarate [cytosol] + mql7 [extracellular space] <-> Succinate [cytosol] + Menaquinone 7 [extracellular space]. succinate dehydrogenase (menaquinol 7:0 proton) (EC 1.3.5.1), encoded by NZ_CP032707_1_1048749_1050530 or NZ_CP032707_1_1050633_1051313.
- Fumarate [cytosol] + methymenaquinol 7 [extracellular space] -> Succinate [cytosol] + methylmenaquinone 7 [extracellular space]. succinate dehydrogenase (methylmenaquinol 7: 0proton) (EC 1.3.5.1), encoded by NZ_CP032707_1_1048749_1050530 or NZ_CP032707_1_1050633_1051313.
- H+ + NADH + 2-Demethylmenaquinone 8 -> NAD + 2-Demethylmenaquinol 8 in the cytosol. quinone reductase (EC 1.6.5.2), encoded by NZ_CP032707_1_2667217_2666618.